bin5.mdl (vicru93/Community-scale-metabolic-modelling-in-AD): Glycerolipid metabolism
Organism: an organism or community that the file does not name
3 reactions and 8 genes.
The model file names no subsystems; reactions are grouped by the subsystem or pathway that their identifiers have in BiGG, VMH, KEGG or MetaCyc, so a group may be only a fragment of its pathway.

1. ATP:glycerol 3-phosphotransferase (rxn00615_c0), EC 2.7.1.30
   ATP + Glycerol → ADP + H+ + Glycerol-3-phosphate  (cytosol)
   Genes: bin5.fa_assembly.RAST.CDS.625 and bin5.fa_assembly.RAST.CDS.625_mRNA and bin5.fa_assembly.RAST.CDS.1036_mRNA and bin5.fa_assembly.RAST.CDS.1036

2. Glycerol:NAD+ oxidoreductase (rxn00763_c0), EC 1.1.1.-, 1.1.1.1, 1.1.1.72, 1.1.1.21
   NAD + Glycerol ⇌ NADH + H+ + D-Glyceraldehyde  (cytosol)
   Genes: bin5.fa_assembly.RAST.CDS.800_mRNA and bin5.fa_assembly.RAST.CDS.800

3. D-Glyceraldehyde:NAD+ oxidoreductase (rxn01286_c0), EC 1.2.1.3
   H2O + NAD + D-Glyceraldehyde → NADH + 2 H+ + Glycerate  (cytosol)
   Genes: bin5.fa_assembly.RAST.CDS.126 and bin5.fa_assembly.RAST.CDS.126_mRNA